One subsystem of Bordetella_SEED_model (cristalzucsd/Achromobacter_xylosoxidans), a genome-scale metabolic model of Achromobacter: 8 reactions and 18 genes.
The model file names no subsystems; reactions are grouped by the subsystem or pathway that their identifiers have in BiGG, VMH, KEGG or MetaCyc, so a group may be only a fragment of its pathway.

- H2O + H+ + 2-Phenylacetamide <=> NH3 + PACT in the cytosol_0. 2-phenylacetamide amidohydrolase (EC 3.5.1.4), encoded by fig|222.273.peg.5670 or fig|222.273.peg.3413 or fig|222.273.peg.4540.
- H2O + NAD + alpha-Tolualdehyde <=> NADH + H+ + PACT in the cytosol_0. Phenylacetaldehyde:NAD+ oxidoreductase (EC 1.2.1.39, 1.2.1.5), encoded by fig|222.273.peg.2048.
- L-Phenylalanine + H+ => CO2 + Phenethylamine in the cytosol_0. L phenylalanine carboxy lyase phenylethylamine forming (EC 4.1.1.28, 4.1.1.53), encoded by fig|222.273.peg.5599.
- NAD + 4 H+ + (3S)-3-Hydroxyadipyl-CoA <=> NADH + 3-Oxoadipyl-CoA in the cytosol_0. (S)-3-hydroxyacyl-CoA:NAD+ oxidoreductase (EC 1.1.1.157, 1.1.1.35), encoded by (unknown gene and (fig|222.273.peg.4368 or fig|222.273.peg.2393 or fig|222.273.peg.4706 or fig|222.273.peg.3992 or fig|222.273.peg.467 or fig|222.273.peg.3516)) or (fig|222.273.peg.3516 or fig|222.273.peg.467 or fig|222.273.peg.4368 or fig|222.273.peg.2393 or fig|222.273.peg.4706 or fig|222.273.peg.3992).
- L-Phenylalanine <=> NH3 + (E)-Cinnamate in the cytosol_0. L phenylalanine ammonia lyase trans cinnamate forming (EC 4.3.1.24, 4.3.1.25, 4.3.1.5), encoded by fig|222.273.peg.320.
- H2O + Oxopent-4-enoate => 4-Hydroxy-2-oxovalerate in the cytosol_0. 2-oxopent-4-enoate hydratase (EC 4.2.1.80), encoded by fig|222.273.peg.4699.
- 2-Oxoglutarate + L-Phenylalanine <=> L-Glutamate + Phenylpyruvate in the cytosol_0. L-Phenylalanine:2-oxoglutarate aminotransferase (EC 2.6.1.1, 2.6.1.5, 2.6.1.57), encoded by ((fig|222.273.peg.2106 or fig|222.273.peg.219) and fig|222.273.peg.1560) or fig|222.273.peg.3871.
- O2 + Phenylpyruvate => CO2 + 2-Hydroxyphenylacetate in the cytosol_0. Phenylpyruvate:oxygen oxidoreductase (hydroxylating,decarboxylating) (EC 1.13.11.27), encoded by fig|222.273.peg.870 or fig|222.273.peg.870.

Subsystem: Phenylalanine metabolism